One subsystem of AGORA2 Acinetobacter baumannii Naval 82, a genome-scale metabolic model of Acinetobacter baumannii Naval 82, version 2.01: 9 reactions and 8 genes.

- Fe2+ + Protoporphyrin => 2 proton + Protoheme in the cytosol. Ferrochelatase, Cytosol, encoded by ACINNAV82_RS18925.
- Farnesyl diphosphate + Water + Protoheme => Heme O + Diphosphate in the cytosol. Heme O synthase (EC 2.5.1.-), encoded by ACINNAV82_RS09685.
- L-Glutamate 1-semialdehyde <=> 5-Amino-4-oxopentanoate in the cytosol. glutamate-1-semialdehyde aminotransferase (EC 5.4.3.8), encoded by ACINNAV82_RS20445.
- 2 5-Amino-4-oxopentanoate => 2 Water + proton + Porphobilinogen in the cytosol. Porphobilinogen Synthase (EC 4.2.1.24), encoded by ACINNAV82_RS14740.
- Water + 4 Porphobilinogen => Hydroxymethylbilane + 4 Ammonium in the cytosol. Hydroxymethylbilane Synthase (EC 2.5.1.61, 4.3.1.8), encoded by ACINNAV82_RS10075.
- Hydroxymethylbilane => Water + Uroporphyrinogen III in the cytosol. Uroporphyrinogen-Iii Synthase (EC 4.2.1.75), encoded by ACINNAV82_RS10070.
- 4 proton + Uroporphyrinogen III => 4 Carbon dioxide + Coproporphyrinogen III in the cytosol. Uroporphyrinogen Decarboxylase (Uroporphyrinogen Iii) (EC 4.1.1.37), encoded by ACINNAV82_RS22035.
- Coproporphyrinogen III + 2 proton + O2 => 2 Carbon dioxide + 2 Water + Protoporphyrinogen IX in the cytosol. Coproporphyrinogen Oxidase (O2 Required) (EC 1.3.3.3), encoded by ACINNAV82_RS17390.
- UroporphyrinogenI + 4 proton => 4 Carbon dioxide + Coproporphyrinogen I in the cytosol. uroporphyrinogen decarboxylase (uroporphyrinogen I) (EC 4.1.1.37), encoded by ACINNAV82_RS22035.

Genes: ACINNAV82_RS17390, ACINNAV82_RS18925, ACINNAV82_RS20445, ACINNAV82_RS09685, ACINNAV82_RS10075, ACINNAV82_RS14740, ACINNAV82_RS10070, ACINNAV82_RS22035

Subsystem: Heme synthesis